KBase model GCF_001685435.2: genome-scale metabolic model of Salimicrobium jeotgali

The model has 1154 reactions, 1027 metabolites and 737 genes. Metabolites by compartment: cytosol 923, extracellular space 104.
The model file names no subsystems; reactions are grouped by the subsystem or pathway that their identifiers have in BiGG, VMH, KEGG or MetaCyc, so a group may be only a fragment of its pathway.

Subsystems (reactions, genes):
- Reactions with no subsystem: 219, 212
- Exchange and demand reactions: 105, 0
- Glycerophospholipid metabolism: 81, 12
- Transport: 72, 69
- Purine metabolism: 55, 37
- Pyrimidine metabolism: 55, 37
- Transport, Inner Membrane: 31, 37
- Fatty acid biosynthesis: 28, 30
- Valine, leucine and isoleucine degradation: 23, 24
- Glycine, serine and threonine metabolism: 22, 29
- Porphyrin and chlorophyll metabolism: 22, 12
- Arginine and proline metabolism: 21, 22
- Phenylalanine, tyrosine and tryptophan biosynthesis: 19, 19
- Cysteine and methionine metabolism: 17, 17
- Glycolysis / Gluconeogenesis: 17, 28
- Fatty acid elongation: 17, 11
- Ubiquinone and other terpenoid-quinone biosynthesis: 16, 10
- Amino sugar and nucleotide sugar metabolism: 15, 16
- Pentose phosphate pathway: 15, 12
- Alanine, aspartate and glutamate metabolism: 14, 17
- Folate biosynthesis: 13, 7
- Terpenoid backbone biosynthesis: 13, 11
- Nicotinate and nicotinamide metabolism: 12, 9
- Citrate cycle (TCA cycle): 11, 10
- Pantothenate and CoA biosynthesis: 11, 8
- Histidine metabolism: 11, 18
- Propanoate metabolism: 10, 9
- Glyoxylate and dicarboxylate metabolism: 10, 14
- Lysine biosynthesis: 9, 8
- Riboflavin metabolism: 9, 6
- Thiamine metabolism: 9, 10
- Valine, leucine and isoleucine biosynthesis: 9, 7
- Pyruvate metabolism: 8, 9
- Oxidative Phosphorylation: 8, 10
- Peptidoglycan biosynthesis: 7, 4
- Inorganic Ion Transport and Metabolism: 6, 10
- One carbon pool by folate: 6, 3
- Fatty Acid Degradation: 5, 12
- Methane metabolism: 4, 4
- Vitamin B6 metabolism: 4, 6
- Transport, extracellular: 4, 3
- beta-Alanine metabolism: 4, 11
- Starch and sucrose metabolism: 3, 4
- Carotenoid biosynthesis: 3, 1
- Cofactor and Prosthetic Group Biosynthesis: 3, 6
- Streptomycin biosynthesis: 3, 3
- D-Alanine metabolism: 3, 2
- Galactose metabolism: 3, 6
- Citric Acid Cycle: 3, 6
- Butanoate metabolism: 3, 11
- D-Glutamine and D-glutamate metabolism: 3, 3
- Synthesis and degradation of ketone bodies: 3, 4
- Glycerolipid metabolism: 3, 11
- Benzoate degradation: 2, 3
- glycerol-3-phosphate to cytochrome bo oxidase electron transfer: 2, 1
- Alternate Carbon Metabolism: 2, 2
- Tryptophan metabolism: 2, 2
- Taurine and hypotaurine metabolism: 2, 3
- Transport, Vacuolar: 2, 1
- Inositol phosphate metabolism: 2, 1
- Fructose and mannose metabolism: 2, 2
- Carbon fixation in photosynthetic organisms: 2, 2
- Pentose and glucuronate interconversions: 2, 4
- superpathway of chorismate metabolism: 2, 1
- Lysine degradation: 2, 5
- Glutathione metabolism: 2, 2
- Phenylalanine metabolism: 2, 5
- Nitrogen metabolism: 2, 1
- aerobic respiration I (cytochrome c): 2, 7
- long-chain fatty acid activation: 2, 9
- (aminomethyl)phosphonate degradation: 1, 1
- Cysteine Metabolism: 1, 2
- Amino acids and related molecules: 1, 1
- spermine and spermidine degradation I: 1, 1
- Purine and Pyrimidine Biosynthesis: 1, 2
- poly(ribitol phosphate) wall teichoic acid biosynthesis I (B. subtilis): 1, 2
- glycerol degradation I: 1, 1
- Butirosin and neomycin biosynthesis: 1, 2
- Teichoic acid biosynthesis: 1, 2
- superpathway of phospholipid biosynthesis I (bacteria): 1, 3
- Peptidoglycan Metabolism: 1, 1
- Transport, periplasmatic: 1, 2
- Lipoic acid metabolism: 1, 3
- superoxide radicals degradation: 1, 1
- TCA cycle VII (acetate-producers): 1, 2
- rubber biosynthesis: 1, 1
- Alanine and Aspartate Metabolism: 1, 1
- glycerol degradation V: 1, 3
- heterolactic fermentation: 1, 1
- ATP biosynthesis: 1, 6
- ophiobolin F biosynthesis: 1, 2
- enterobacterial common antigen biosynthesis: 1, 1
- Quinone Biosynthesis: 1, 2
- pyruvate to cytochrome bo oxidase electron transfer: 1, 1
- Methionine and cysteine metabolism: 1, 2
- Biotin metabolism: 1, 1
- Valine, leucine, and isoleucine metabolism: 1, 4
- Carbon fixation pathways in prokaryotes: 1, 4
- superpathway of cytosolic glycolysis (plants), pyruvate dehydrogenase and TCA cycle: 1, 2
- Channel-type facilitator: 1, 4
- Nucleotide Metabolism: 1, 1
- arsenic detoxification (mammals): 1, 1
- Aminobenzoate degradation: 1, 1
- superpathway of histidine, purine, and pyrimidine biosynthesis: 1, 2
- Transport, Outer Membrane Porin: 1, 2
- sedoheptulose bisphosphate bypass: 1, 1
- pentose phosphate pathway (oxidative branch) I: 1, 1
- Fatty acid activation: 1, 9
- L-lysine biosynthesis I: 1, 0
- trehalose biosynthesis I: 1, 0

Biomass reaction GramPositiveBiomass auto biomass: 41.2914 ATP + 0.00793966 NAD + 0.00793966 NADP + 0.00793966 CoA + 0.00793966 FAD + 0.00793966 Pyridoxal phosphate + 0.00793966 S-Adenosyl-L-methionine + 0.261005 L-Glutamate + 0.00793966 Heme + 0.00793966 Mn2+ + 0.409331 Glycine + 0.00793966 Zn2+ + 0.267561 L-Alanine + 0.0424026 GTP + 0.323695 L-Lysine + 0.148326 L-Aspartate + 0.00793966 GSH + 0.00793966 Sulfate + 0.193398 L-Arginine + 0.0261242 CTP + 0.261005 L-Glutamine + 0.216753 L-Serine + 0.00793966 TPP + 0.00793966 Cu2+ + 0.113498 L-Methionine + 0.0282247 UTP + 0.00793966 Ca2+ + 0.0544956 L-Tryptophan + 0.176189 L-Phenylalanine + 41.257 H+ + 0.11104 L-Tyrosine + 0.056954 L-Cysteine + 0.00793966 Tetrahydrofolate + 0.00793966 Cl- + 0.34746 L-Leucine + 0.0144316 dATP + 0.00793966 Putrescine + 0.0819482 L-Histidine + 0.161028 L-Proline + 0.148326 L-Asparagine + 0.00793966 Co2+ + 0.307716 L-Valine + 0.186842 L-Threonine + 0.00793966 Calomide + 0.00793966 10-Formyltetrahydrofolate + 0.00793966 K+ + 0.00793966 Riboflavin + 0.0124429 dGTP + 0.00793966 Mg + 0.00793966 Spermidine + 0.270429 L-Isoleucine + 0.00793966 5-Methyltetrahydrofolate + 0.0124429 dCTP + 0.0144316 TTP + 0.00793966 Siroheme + 0.00180606 Bactoprenyl diphosphate + 0.00793966 Fe2+ + 0.00793966 fe3 + 0.00180606 tcam + 0.00793966 ACP + 0.00793966 2-Demethylmenaquinone 8 + 0.00793966 Menaquinone 8 + 0.00858713 phosphatidylethanolamine dioctadecanoyl + 0.00858713 Phosphatidylglycerol dioctadecanoyl + 0.00793966 Ubiquinone-8 + 0.00180606 Peptidoglycan polymer (n subunits) + 0.00180606 glycerol teichoic acid (n=45), linked, unsubstituted + 0.00180606 glycerol teichoic acid (n=45), linked, D-ala substituted + 0.00180606 glycerol teichoic acid (n=45), linked, glucose substituted + 0.00858713 Diisoheptadecanoylphosphatidylethanolamine + 0.00858713 Dianteisoheptadecanoylphosphatidylethanolamine + 0.00858713 Diisoheptadecanoylphosphatidylglycerol + 0.00858713 Dianteisoheptadecanoylphosphatidylglycerol + 0.00180606 Stearoyllipoteichoic acid (n=24), linked, unsubstituted + 0.00180606 Isoheptadecanoyllipoteichoic acid (n=24), linked, unsubstituted + 0.00180606 Anteisoheptadecanoyllipoteichoic acid (n=24), linked, unsubstituted + 0.00180606 Stearoyllipoteichoic acid (n=24), linked, glucose substituted + 0.00180606 Isoheptadecanoyllipoteichoic acid (n=24), linked, glucose substituted + 0.00180606 Anteisoheptadecanoyllipoteichoic acid (n=24), linked, glucose substituted + 0.00180606 Stearoyllipoteichoic acid (n=24), linked, N-acetyl-D-glucosamine + 0.00180606 Isoheptadecanoyllipoteichoic acid (n=24), linked, N-acetyl-D-glucosamine + 0.00180606 Anteisoheptadecanoyllipoteichoic acid (n=24), linked, N-acetyl-D-glucosamine + 0.00180606 Stearoyllipoteichoic acid (n=24), linked, D-alanine substituted + 0.00180606 Isoheptadecanoyllipoteichoic acid (n=24), linked, D-alanine substituted + 0.00180606 Anteisoheptadecanoyllipoteichoic acid (n=24), linked, D-alanine substituted + 0.00858713 Stearoylcardiolipin (B. subtilis) + 0.00858713 Isoheptadecanoylcardiolipin (B. subtilis) + 0.00858713 Anteisoheptadecanoylcardiolipin (B. subtilis) + Protein biosynthesis + DNA replication + RNA transcription => 45.354 H2O + 41.257 ADP + 41.2491 Phosphate + 0.184895 PPi + 0.00793966 Dimethylbenzimidazole + 0.00793966 Cobinamide + Biomass + 0.00793966 apo-ACP + 0.00722423 Peptidoglycan polymer (n-1 subunits)